Lysine biosynthesis in Bacillus infantis NRRL B-14911
Subsystem of 1367477.3 (emmamglass/ProbioticsAndWomensHealth), a genome-scale metabolic model of Bacillus infantis NRRL B-14911. It holds 14 reactions and 33 genes.
The model file names no subsystems; reactions are grouped by the subsystem or pathway that their identifiers have in BiGG, VMH, KEGG or MetaCyc, so a group may be only a fragment of its pathway.
The model names genes by KEGG entries, such as bif:N288_07490. These are probably homologs, not this organism's own genes.

1. N-Succinyl-L-2,6-Diaminoheptanedioate:2-Oxoglutarate Amino-Transferase, EC 2.6.1.17
   N-Succinyl-L-2,6-diaminopimelate + 2-Oxoglutarate ⇌ N-Succinyl-L-2-amino-6-oxopimelate + L-Glutamate  (cytosol)
   Genes: bif:N288_07490

2. 2-Aminoadipic Aminotransferase, EC 2.6.1.39
   L-2-Aminoadipate + 2-Oxoglutarate ⇌ 2-Oxoadipate + L-Glutamate  (cytosol)
   Genes: bpro:PMF13cell1_04093 or ctm:Cabther_A1999 or pasa:BAOM_4979 or abac:LuPra_01103 or dor:Desor_4581 or cazo:G3A45_01270

3. Acetyl-L,L-diaminopimelate aminotransferase, EC 2.6.1.-
   N-acetyl-LL-2,6-diaminopimelate + 2-Oxoglutarate ⇌ L-2-Acetamido-6-oxopimelate + L-Glutamate  (cytosol)
   Genes: bif:N288_08565 or stea:C0679_14595

4. Acetyl-CoA:L-2,3,4,5-tetrahydrodipicolinate N2-acetyltransferase, EC 2.3.1.89
   tetrahydrodipicolinate + H2O + Acetyl-CoA ⇌ L-2-Acetamido-6-oxopimelate + CoA  (cytosol)
   Genes: vne:CFK40_14100 or bif:N288_08695

5. N-Succinyl-LL-2,6-diaminoheptanedioate amidohydrolase, EC 3.5.1.18
   N-Succinyl-L-2,6-diaminopimelate + H2O ⇌ LL-2,6-Diaminopimelate + Succinate  (cytosol)
   Genes: nas:GCU68_08275 or bif:N288_20075 or bif:N288_02635 or stk:STP_1389 or ibu:IB211_02155c or mem:Memar_1467 or hdi:HDIA_0117 or bif:N288_05575

6. N6-Acetyl-LL-2,6-diaminoheptanedioate amidohydrolase, EC 3.5.1.47
   N-acetyl-LL-2,6-diaminopimelate + H2O ⇌ LL-2,6-Diaminopimelate + Acetate  (cytosol)
   Genes: bif:N288_08700

7. DAPE, EC 5.1.1.7
   LL-2,6-Diaminopimelate ⇌ meso-2,6-Diaminopimelate  (cytosol)
   Genes: bif:N288_15910

8. Udp-N-Acetylmuramoyl-L-Alanyl-D-Glutamate:(L)-Meso-2,6-Diaminoheptanedioate Gamma-Ligase (Adp-Forming), EC 6.3.2.13
   meso-2,6-Diaminopimelate + UDP-N-acetylmuramoyl-L-alanyl-D-glutamate + ATP → UDP-N-acetylmuramoyl-L-alanyl-D-gamma-glutamyl-meso-2-6-diaminopimelate + ADP + Phosphate + H+  (cytosol)
   Genes: bif:N288_09175 or bif:N288_24335

9. UDP-N-acetylmuramoyl-L-alanyl-D-glutamyl-meso-2,6-diaminopimeloyl-D-alanyl-D-alanine synthetase, EC 6.3.2.10, 6.3.2.15
   Ala-Ala + ATP + UDP-N-acetylmuramoyl-L-alanyl-D-gamma-glutamyl-meso-2-6-diaminopimelate ⇌ UDP-N-acetylmuramoyl-L-alanyl-D-glutamyl-6-carboxy-L-lysyl-D-alanyl- D-alanine + ADP + Phosphate + H+  (cytosol)
   Genes: lyb:C3943_19730 or slac:SKTS_14590 or lyz:DCE79_09165 or halk:CUU95_12670 or bif:N288_01435 or hmo:HM1_1592

10. DAP-decarboxylase, EC 4.1.1.20
   H+ + meso-2,6-Diaminopimelate → CO2 + L-Lysine  (cytosol)
   Genes: bif:N288_17400

11. Ll-Dap Aminotransferase, EC 2.6.1.83
   2-Oxoglutarate + LL-2,6-Diaminopimelate → H2O + L-Glutamate + H+ + tetrahydrodipicolinate  (cytosol)
   Genes: bif:N288_16430

12. (S)-2,3,4,5-tetrahydropyridine-2,6-dicarboxylate:NAD(P)+ oxidoreductase, EC 1.3.1.26
   NAD + tetrahydrodipicolinate ⇌ Dihydrodipicolinate + NADH + H+  (cytosol)
   Genes: bif:N288_16930

13. (S)-2,3,4,5-tetrahydropyridine-2,6-dicarboxylate:NAD(P)+ oxidoreductase, EC 1.3.1.26
   NADP + tetrahydrodipicolinate ⇌ NADPH + H+ + Dihydrodipicolinate  (cytosol)
   Genes: bif:N288_16930

14. LysW:L-2-aminoadipate ligase (ADP-forming), EC 6.3.2.-, 6.3.2.43
   C-terminal L-glutamo group(2-) + ATP + L-2-Aminoadipate ⇌ C-terminal-L-glutamyl-gamma-L-alpha-aminoadipate(3-) + ADP + Phosphate + H+  (cytosol)
   Genes: ddr:Deide_13430

Genes: bif:N288_07490, bif:N288_09175, bif:N288_24335, nas:GCU68_08275, bif:N288_20075, bif:N288_02635, stk:STP_1389, ibu:IB211_02155c, mem:Memar_1467, hdi:HDIA_0117, bif:N288_05575, bpro:PMF13cell1_04093, ctm:Cabther_A1999, pasa:BAOM_4979, abac:LuPra_01103, dor:Desor_4581, cazo:G3A45_01270, bif:N288_17400, bif:N288_08565, stea:C0679_14595, lyb:C3943_19730, slac:SKTS_14590, lyz:DCE79_09165, halk:CUU95_12670, bif:N288_01435, hmo:HM1_1592, vne:CFK40_14100, bif:N288_08695, bif:N288_08700, bif:N288_16930, bif:N288_15910, bif:N288_16430, ddr:Deide_13430